One subsystem of workspaceWorkingMsiModel25Aug (franciscozorrilla/Chalmers-iGEM2018), a genome-scale metabolic model of an organism or community that the file does not name: 7 reactions.

reaction | equation | compartment | EC | gene rule | PMID
Alpha-Galactosidase | m01960c + m02040c => m01910c + m02328c | several | 3.2.1.22, 3.2.1.52 | - | -
Beta-N-Acetylhexosaminidase | m01959c + m02040c => m01960c + m02525c | several | 3.2.1.52 | - | -
HMR 0809 | m01959c + m03107c => m01912c + m03106c | several | 2.4.1.- | - | -
Beta-Galactoside Alpha-2, 3-Sialyltransferase | m01592c + m01912c => m01590c + m02491c | several | 2.4.99.4 | - | -
Alpha-N-Acetylneuraminate Alpha-2, 8-Sialyltransferase | m02491c + m03110c => m03106c + m03131c | several | 2.4.99.8 | - | -
Globoside Alpha-N-Acetylgalactosaminyltransferase | m01959c + m03110c => m02197c + m03106c | several | 2.4.1.88 | - | -
Alpha-N-Acetylgalactosaminidase | m02040c + m02197c => m01959c + m02525c | several | 3.2.1.49 | - | -

Subsystem: Glycosphingolipid biosynthesis-globo series